Pantothenate and CoA biosynthesis in Gardnerella vaginalis
Subsystem of 2702.95 (emmamglass/bacterialvaginosis_interactions), a genome-scale metabolic model of Gardnerella vaginalis. It holds 11 reactions and 9 genes.
The model file names no subsystems; reactions are grouped by the subsystem or pathway that their identifiers have in BiGG, VMH, KEGG or MetaCyc, so a group may be only a fragment of its pathway.
The model names genes by KEGG entries, such as bang:BBAG_1461. These are probably homologs, not this organism's own genes.

- Pantetheine + ATP ⇌ Phosphopantetheine + ADP + H+ in the cytosol. ATP:pantothenate 4'-phosphotransferase (EC 2.7.1.33, 2.7.1.34), encoded by bang:BBAG_1461.
- ATP + Phosphopantetheine → Dephospho-CoA + PPi in the cytosol. Pantetheine-Phosphate Adenylyltransferase (EC 2.7.7.3), encoded by bast:BAST_0346.
- ATP + Dephospho-CoA → ADP + CoA + H+ in the cytosol. Dephospho-Coa Kinase (EC 2.7.1.24), encoded by pdo:PSDT_0930.
- N-Pantothenoylcysteine + ATP ⇌ (R)-4'-Phosphopantothenoyl-L-cysteine + ADP + H+ in the cytosol. ATP:pantothenate 4'-phosphotransferase (EC 2.7.1.33), encoded by bang:BBAG_1461.
- apo-ACP + CoA ⇌ Adenosine 3-5-bisphosphate + ACP in the cytosol. CoA:apo-[acyl-carrier-protein] pantetheinephosphotransferase (EC 2.7.8.-, 2.7.8.7), encoded by bast:BAST_1437.
- Pantoate + NADP ⇌ 2-Dehydropantoate + NADPH + H+ in the cytosol. (R)-Pantoate:NADP+ 2-oxidoreductase (EC 1.1.1.169), encoded by gva:HMPREF0424_1333.
- 2 Pyruvate + H+ → CO2 + ALCTT in the cytosol. Acetolactate Synthase (EC 2.2.1.6), encoded by btp:D805_0308 or bsca:BBSC_2168.
- ALCTT + NADPH + H+ ⇌ NADP + 2,3-Dihydroxy-isovalerate in the cytosol. 2,3-Dihydroxy-3-Methylbutanoate:Nadp+ Oxidoreductase (Isomerizing) (EC 1.1.1.86), encoded by bbv:HMPREF9228_0108.
- 2,3-Dihydroxy-isovalerate → H2O + 3-Methyl-2-oxobutanoate in the cytosol. 2,3-Dihydroxy-3-methylbutanoate hydro-lyase (EC 4.2.1.9), encoded by bpsp:AH67_03480.
- H2O + Pantetheine ⇌ Cysteamine + PAN in the cytosol. (R)-pantetheine amidohydrolase (EC 3.5.1.92), no gene assigned.
- PAN + ATP ⇌ 4-phosphopantothenate + ADP + H+ in the cytosol. ATP:pantothenate 4'-phosphotransferase (EC 2.7.1.33), encoded by bang:BBAG_1461.